Pantothenate and CoA biosynthesis in an organism or community that the file does not name
Subsystem of S12_minglc_871_04-11-2021 (andreas-wagner-uzh/community-assembly-2022), a genome-scale metabolic model of an organism or community that the file does not name. It holds 4 reactions.
The model file names no subsystems; reactions are grouped by the subsystem or pathway that their identifiers have in BiGG, VMH, KEGG or MetaCyc, so a group may be only a fragment of its pathway.

1. 2-Acetolactate pyruvate-lyase (carboxylating)
   2 Pyruvate → CO2 + ALCTT  (cytosol)

2. 2,3-Dihydroxy-3-methylbutanoate:NADP+ oxidoreductase (isomerizing)
   NADPH + H+ + ALCTT → NADP + 2,3-Dihydroxy-isovalerate  (cytosol)

3. 2,3-Dihydroxy-3-methylbutanoate hydro-lyase
   2,3-Dihydroxy-isovalerate → H2O + 3mob  (cytosol)

4. (R)-4-dehydropantoate:NAD+ 4-oxidoreductase
   H2O + NAD + (R)-4-Dehydropantoate ⇌ NADH + H+ + (R)-3,3-Dimethylmalate  (cytosol)